One subsystem of SRR9221904.asm1 (Gibbons-Lab/2021_microbiome_course_data), a genome-scale metabolic model of an organism or community that the file does not name: 3 reactions and 1 gene.
The model file names no subsystems; reactions are grouped by the subsystem or pathway that their identifiers have in BiGG, VMH, KEGG or MetaCyc, so a group may be only a fragment of its pathway.

reaction | equation | compartment | EC | gene rule | PMID
Chloramphenicol extrusion via ABC system | ATP [cytosol] + Chloramphenicol [cytosol] + H2O [cytosol] → ADP [cytosol] + Chloramphenicol [extracellular space] + H+ [cytosol] + Phosphate [cytosol] | several | - | k79_105_18 | -
Indole 3 acetic acid export  periplasm | H+ [periplasm] + Indole 3 acetate [cytosol] → H+ [cytosol] + Indole 3 acetate [periplasm] | several | - | - | -
Phenylethanol extrusiont via ABC system | ATP [cytosol] + H2O [cytosol] + Phenylethyl alcohol [cytosol] → ADP [cytosol] + H+ [cytosol] + Phenylethyl alcohol [extracellular space] + Phosphate [cytosol] | several | - | k79_105_18 | -

Subsystem: Transport, solvent extrusion